Glutathione metabolism in Helicobacter pylori Hp P 8b
Subsystem of AGORA2 Helicobacter pylori Hp P 8b, a genome-scale metabolic model of Helicobacter pylori Hp P 8b, version 2.01. It holds 8 reactions and 6 genes.
Reactions are grouped by the subsystem they have in other AGORA2 strains.

- L-3-Cyanoalanine + L-glutamate + proton <-> gamma-Glutamyl-beta-cyanoalanine + Water in the cytoplasm. (5-Glutamyl)-peptide:amino-acid 5-glutamyltransferase (EC 2.3.2.2), encoded by AYS22_RS05695.
- L-3-Cyanoalanine + L-glutamate + 2 proton -> gamma-Glutamyl-3-aminopropiononitrile + Carbon dioxide + Water in the cytoplasm. (5-Glutamyl)-peptide:amino-acid 5-glutamyltransferase (EC 2.3.2.2), encoded by AYS22_RS05695.
- L-cysteinylglycine + Water -> L-cysteine + Glycine in the cytoplasm. Alanyl Aminopeptidase (Cys-Gly) (EC 3.4.11.1, 3.4.11.2, 3.4.11.23, 3.4.13.-, 3.4.13.18), encoded by AYS22_RS06640 or AYS22_RS02955.
- ATP + L-cysteine + L-glutamate -> ADP + gamma-L-Glutamyl-L-cysteine + proton + hydrogenphosphate in the cytoplasm. Gamma-Glutamylcysteine Synthetase (EC 6.3.2.2), no gene assigned.
- ATP + gamma-L-Glutamyl-L-cysteine + Glycine -> ADP + Reduced glutathione + proton + hydrogenphosphate in the cytoplasm. Glutathione Synthetase (EC 6.3.2.3), no gene assigned.
- (gamma-Glutamylcysteine)n-glycine + Reduced glutathione <-> [Glu(-Cys)]n+1-Gly + Glycine in the cytoplasm. Glutathione:poly(4-glutamyl-cysteinyl)glycine 4-glutamylcysteinyltransferase, encoded by WP_001254485.1.
- L-cysteinylglycine + L-glutamate -> Reduced glutathione + Water in the cytoplasm. Gamma-glutamyltransferase (EC 2.3.2.2), encoded by AYS22_RS05695.
- N1,N8-Bis(glutathionyl)spermidine + Hydroperoxide <-> Water + ROH + Trypanothione disulfide in the cytoplasm. trypanothione:hydroperoxide oxidoreductase, encoded by WP_000961643.1 or WP_000412964.1.

Genes: AYS22_RS05695, AYS22_RS06640, AYS22_RS02955, WP_001254485.1, WP_000961643.1, WP_000412964.1